Butanoate metabolism in Staphylococcus aureus subsp aureus 21189
Subsystem of AGORA2 Staphylococcus aureus subsp aureus 21189, a genome-scale metabolic model of Staphylococcus aureus subsp aureus 21189, version 2.01. It holds 5 reactions and 5 genes.

1. acetolactate decarboxylase (ACLDC), EC 4.1.1.5
   (S)-2-Acetolactate + H+ -> (R)-Acetoin + CO2  (cytosol)
   Genes: SA21189_RS16210 or SA21189_RS09585
   MetaNetX MNXR79588

2. acetoin dehydrogenase complex (ACTNDH), EC 2.3.1.190
   (R)-Acetoin + CoA + NAD+ <-> Acetaldehyde + Acetyl-CoA + H+ + NADH  (cytosol)
   MetaNetX MNXR9077

3. R R butanediol dehydrogenase (BTDD_RR), EC 1.1.1.4
   R R 2 3 Butanediol + NAD+ <-> (R)-Acetoin + H+ + NADH  (cytosol)
   Genes: SA21189_RS05500
   MetaNetX MNXR79587

4. acyl-CoA dehydrogenase (butanoyl-CoA) (ACOAD1), EC 1.3.8.1
   crotonoyl-CoA(4-) + H+ + NADH <-> Butanoyl-CoA + NAD+  (cytosol)
   Genes: SA21189_RS05250 or SA21189_RS04325
   MetaNetX MNXR410

5. acyl-CoA dehydrogenase (hexanoyl-CoA) (ACOAD2), EC 1.3.8.1
   H+ + trans-Hex-2-enoyl-CoA + NADH <-> Hexanoyl-CoA (n-C6:0CoA) + NAD+  (cytosol)
   Genes: SA21189_RS05250 or SA21189_RS04325
   MetaNetX MNXR413

Genes: SA21189_RS16210, SA21189_RS09585, SA21189_RS05250, SA21189_RS04325, SA21189_RS05500